One subsystem of Sty_STM_v1.0 (opencobra/cobratoolbox), a genome-scale metabolic model of Salmonella enterica subsp. enterica serovar Typhimurium str. LT2: 18 reactions and 19 genes.

1. aspartate kinase, EC 2.7.2.4
   ATP + L-Aspartate ⇌ 4-Phospho-L-aspartate + ADP  (cytosol)
   Genes: thrA [STM0002] or metL [STM4101] or lysC [STM4220]

2. aspartate semialdehyde dehydrogenase, EC 1.2.1.11
   L-Aspartate-4-semialdehyde + Nicotinamide-adenine-dinucleotide-phosphate + Phosphate ⇌ 4-Phospho-L-aspartate + H + Nicotinamide-adenine-dinucleotide-phosphate-reduced  (cytosol)
   Genes: asd [STM3539]

3. L allo threonine dehydrogenase, EC 1.1.1.381
   Nicotinamide-adenine-dinucleotide-phosphate + L-Allo-threonine ⇌ L-2-Amino-3-oxobutanoate + H + Nicotinamide-adenine-dinucleotide-phosphate-reduced  (cytosol)
   Genes: ydfG [STM1511]

4. L 2 amino 3 oxobutanoate decarboxylation spontaneous, EC 1.1.1.381
   L-2-Amino-3-oxobutanoate + H → Aminoacetone + CO2  (cytosol)
   Genes: none (spontaneous)

5. dihydrodipicolinate reductase NADPH, EC 1.3.1.26
   H + Nicotinamide-adenine-dinucleotide-phosphate-reduced + 2-3-Dihydrodipicolinate → 2-3-4-5-Tetrahydrodipicolinate + Nicotinamide-adenine-dinucleotide-phosphate  (cytosol)
   Genes: dapB [STM0064]

6. homoserine dehydrogenase NADPH, EC 1.1.1.3
   Nicotinamide-adenine-dinucleotide-phosphate + L-Homoserine ⇌ H + L-Aspartate-4-semialdehyde + Nicotinamide-adenine-dinucleotide-phosphate-reduced  (cytosol)
   Genes: metL [STM4101] or thrA [STM0002]

7. dihydrodipicolinate synthase
   Pyruvate + L-Aspartate-4-semialdehyde → H + 2 H2O + 2-3-Dihydrodipicolinate  (cytosol)
   Genes: dapA [STM2489]

8. tetrahydrodipicolinate succinylase, EC 2.3.1.117
   2-3-4-5-Tetrahydrodipicolinate + H2O + Succinyl-CoA → Coenzyme-A + N-Succinyl-2-L-amino-6-oxoheptanedioate  (cytosol)
   Genes: dapD [STM0213]

9. succinyldiaminopimelate transaminase, EC 2.6.1.17
   N-Succinyl-LL-2-6-diaminoheptanedioate + 2-Oxoglutarate ⇌ L-Glutamate + N-Succinyl-2-L-amino-6-oxoheptanedioate  (cytosol)
   Genes: argD [STM3468]

10. homoserine kinase, EC 2.7.1.39
   ATP + L-Homoserine → H + ADP + O-Phospho-L-homoserine  (cytosol)
   Genes: thrB [STM0003]

11. threonine synthase, EC 4.2.3.1
   O-Phospho-L-homoserine + H2O → L-Threonine + Phosphate  (cytosol)
   Genes: thrC [STM0004]

12. Threonine aldolase
   L-Threonine → Acetaldehyde + Glycine  (cytosol)
   Genes: glyA [STM2555] or ltaA [STM0934]

13. phospho L threonine phosphatase periplasmic, EC 3.1.3
   H2O + L-Threonine-O-3-phosphate → L-Threonine + Phosphate  (periplasm)
   Genes: aphA [STM4249]

14. succinyl diaminopimelate desuccinylase, EC 3.5.1.18
   H2O + N-Succinyl-LL-2-6-diaminoheptanedioate → LL-2-6-Diaminoheptanedioate + Succinate  (cytosol)
   Genes: dapE [STM2483]

15. diaminopimelate epimerase, EC 5.1.1.7
   LL-2-6-Diaminoheptanedioate ⇌ meso-2-6-Diaminoheptanedioate  (cytosol)
   Genes: dapF [STM3947]

16. diaminopimelate decarboxylase, EC 4.1.1.20
   H + meso-2-6-Diaminoheptanedioate → L-Lysine + CO2  (cytosol)
   Genes: lysA [STM3013]

17. lysine decarboxylase, EC 4.1.1.18
   H + L-Lysine → 1-5-Diaminopentane + CO2  (cytosol)
   Genes: ldcC [STM0234] or cadA [STM2559]

18. L allo Threonine Aldolase
   L-Allo-threonine → Acetaldehyde + Glycine  (cytosol)
   Genes: glyA [STM2555] or ltaA [STM0934]

Subsystem: Threonine and Lysine Metabolism